A KEGG organism pathway
Organism: Francisella philomiragia GA01-2801 (Prokaryotes > Bacteria > other Gammaproteobacteria > Francisella)
Genes are placed on KEGG's reference pathway by orthology. The organism may not use every step.

[Reaction sequence 1]
Step 1: Phosphoenolpyruvate + D-Erythrose 4-phosphate => 2-Dehydro-3-deoxy-D-arabino-heptonate 7-phosphate. Phosphoenolpyruvate + D-Erythrose 4-phosphate + H2O <=> 2-Dehydro-3-deoxy-D-arabino-heptonate 7-phosphate + Orthophosphate (R01826, EC 2.5.1.54). Catalysed by 3-deoxy-7-phosphoheptulonate synthase: LA02_1464.
Step 2: 2-Dehydro-3-deoxy-D-arabino-heptonate 7-phosphate => 3-Dehydroquinate. 2-Dehydro-3-deoxy-D-arabino-heptonate 7-phosphate <=> 3-Dehydroquinate + Orthophosphate (R03083, EC 4.2.3.4). Catalysed by 3-dehydroquinate synthase: aroB (LA02_1290).
Step 3: 3-Dehydroquinate <=> 3-Dehydroshikimate. 3-Dehydroquinate <=> 3-Dehydroshikimate + H2O (R03084, EC 4.2.1.10). Catalysed by 3-dehydroquinate dehydratase II: aroQ (LA02_1887).
Step 4: 3-Dehydroshikimate <=> Shikimate. Shikimate + NADP+ <=> 3-Dehydroshikimate + NADPH + H+ (R02413, EC 1.1.1.25). Catalysed by shikimate dehydrogenase: aroE (LA02_521).
Step 5: Shikimate => Shikimate 3-phosphate. ATP + Shikimate <=> ADP + Shikimate 3-phosphate (R02412, EC 2.7.1.71). Catalysed by shikimate kinase: aroK (LA02_1289).
Step 6: Shikimate 3-phosphate <=> 5-O-(1-Carboxyvinyl)-3-phosphoshikimate. Phosphoenolpyruvate + Shikimate 3-phosphate <=> Orthophosphate + 5-O-(1-Carboxyvinyl)-3-phosphoshikimate (R03460, EC 2.5.1.19). Catalysed by 3-phosphoshikimate 1-carboxyvinyltransferase: aroA (LA02_1716).
Step 7: 5-O-(1-Carboxyvinyl)-3-phosphoshikimate => Chorismate. 5-O-(1-Carboxyvinyl)-3-phosphoshikimate <=> Chorismate + Orthophosphate (R01714, EC 4.2.3.5). Catalysed by chorismate synthase: aroC (LA02_43).

[Reaction sequence 2]
Step 1: Chorismate => Anthranilate. Chorismate + Ammonia <=> Anthranilate + Pyruvate + H2O (R00985, EC 4.1.3.27). Catalysed by anthranilate synthase component I: trpE (LA02_447); anthranilate synthase component II: LA02_1489, LA02_446. Alternatively: Chorismate + L-Glutamine <=> Anthranilate + Pyruvate + L-Glutamate (R00986, EC 4.1.3.27). Catalysed by anthranilate synthase component I: trpE; anthranilate synthase component II: LA02_1489, LA02_446.
Step 2: Anthranilate <=> N-(5-Phospho-D-ribosyl)anthranilate. N-(5-Phospho-D-ribosyl)anthranilate + Diphosphate <=> Anthranilate + 5-Phospho-alpha-D-ribose 1-diphosphate (R01073, EC 2.4.2.18). Catalysed by anthranilate phosphoribosyltransferase: trpD (LA02_445).
Step 3: N-(5-Phospho-D-ribosyl)anthranilate <=> 1-(2-Carboxyphenylamino)-1-deoxy-D-ribulose 5-phosphate (R03509, EC 5.3.1.24). Catalysed by indole-3-glycerol phosphate synthase / phosphoribosylanthranilate isomerase: LA02_441.
Step 4: 1-(2-Carboxyphenylamino)-1-deoxy-D-ribulose 5-phosphate <=> Indoleglycerol phosphate. 1-(2-Carboxyphenylamino)-1-deoxy-D-ribulose 5-phosphate <=> Indoleglycerol phosphate + CO2 + H2O (R03508, EC 4.1.1.48). Catalysed by indole-3-glycerol phosphate synthase / phosphoribosylanthranilate isomerase: LA02_441.
Step 5: Indoleglycerol phosphate <=> L-Tryptophan. L-Serine + Indoleglycerol phosphate <=> L-Tryptophan + D-Glyceraldehyde 3-phosphate + H2O (R02722, EC 4.2.1.20). Catalysed by tryptophan synthase alpha chain: trpA (LA02_397); tryptophan synthase beta chain: trpB (LA02_395).

[Reaction sequence 3]
Step 1: Chorismate <=> Prephenate (R01715, EC 5.4.99.5). Catalysed by chorismate mutase: LA02_491; chorismate mutase: aroH (LA02_86); chorismate mutase / prephenate dehydrogenase: LA02_495.
Step 2: Prephenate => Phenylpyruvate. Prephenate <=> Phenylpyruvate + H2O + CO2 (R01373, EC 4.2.1.51, 4.2.1.91). Catalysed by cyclohexadienyl dehydratase: LA02_249; prephenate dehydratase: pheA (LA02_1751).
Step 3: Phenylpyruvate <=> L-Phenylalanine. L-Phenylalanine + 2-Oxoglutarate <=> Phenylpyruvate + L-Glutamate (R00694, EC 2.6.1.1, 2.6.1.9). Catalysed by aspartate aminotransferase: LA02_381, LA02_1279, LA02_32; histidinol-phosphate aminotransferase: hisC (LA02_1560).

[Reaction sequence 4]
Step 1: Chorismate <=> Prephenate. Reaction R01715 (LA02_491, aroH, LA02_495), as in step 1 of reaction sequence 3.
Step 2: Prephenate <=> 3-(4-Hydroxyphenyl)pyruvate. Prephenate + NAD+ <=> 3-(4-Hydroxyphenyl)pyruvate + CO2 + NADH + H+ (R01728, EC 1.3.1.12). Catalysed by chorismate mutase / prephenate dehydrogenase: LA02_495.
Step 3: 3-(4-Hydroxyphenyl)pyruvate <=> L-Tyrosine. L-Tyrosine + 2-Oxoglutarate <=> 3-(4-Hydroxyphenyl)pyruvate + L-Glutamate (R00734, EC 2.6.1.1, 2.6.1.9). Catalysed by aspartate aminotransferase: LA02_381, LA02_1279, LA02_32; histidinol-phosphate aminotransferase: hisC.

[Further reactions]
* L-Arogenate => L-Phenylalanine. L-Arogenate <=> L-Phenylalanine + H2O + CO2 (R00691, EC 4.2.1.51, 4.2.1.91). Catalysed by cyclohexadienyl dehydratase: LA02_249; prephenate dehydratase: pheA.
* Indoleglycerol phosphate <=> Indole. Indoleglycerol phosphate <=> Indole + D-Glyceraldehyde 3-phosphate (R02340, EC 4.2.1.20). Catalysed by tryptophan synthase alpha chain: trpA; tryptophan synthase beta chain: trpB.
* Indole => L-Tryptophan. L-Serine + Indole <=> L-Tryptophan + H2O (R00674, EC 4.2.1.20). Catalysed by tryptophan synthase alpha chain: trpA; tryptophan synthase beta chain: trpB.

This pathway is Phenylalanine, tyrosine and tryptophan biosynthesis - Francisella philomiragia GA01-2801.
KEGG pathway fpj00400
Class: Metabolism > Amino acid metabolism

[Modules complete in this genome]
* Shikimate pathway, phosphoenolpyruvate + erythrose-4P => chorismate (M00022)
* Tryptophan biosynthesis, chorismate => tryptophan (M00023)
